Central Metabolism in an organism or community that the file does not name
Subsystem of lane121s003964_megahit (franciscozorrilla/soil_auxo), a genome-scale metabolic model of an organism or community that the file does not name. It holds 4 reactions and 8 genes.
The model file names no subsystems; reactions are grouped by the subsystem or pathway that their identifiers have in BiGG, VMH, KEGG or MetaCyc, so a group may be only a fragment of its pathway.

1. 1,3-propanediol dehydrogenase (13PPDH), EC 1.1.1.202
   3-Hydroxypropanal + H+ + NADH <=> 1,3-Propanediol + NAD+  (cytosol)
   Genes: k141_46_flag_0_multi_320_8833_len_65932_4 or k141_73_flag_0_multi_308_3876_len_1381611_1057
   Rhea 23188, 23189; KEGG R03119; MetaNetX MNXR94691

2. Isobutyryl-CoA mutase (IBTMr), EC 5.4.99.13
   Butanoyl-CoA <=> Isobutyryl-CoA  (cytosol)
   Genes: k141_77_flag_1_multi_352_9859_len_598219_161
   Rhea 13141, 13142; KEGG R01181; MetaNetX MNXR100777

3. Inositol 2-dehydrogenase (INS2D), EC 1.1.1.18
   Myo-Inositol + NAD+ => 2-Inosose + H+ + NADH  (cytosol)
   Genes: k141_59_flag_0_multi_321_9768_len_331806_15
   Rhea 16949, 16950; KEGG R01183; MetaNetX MNXR100842

4. 3-oxoacid CoA-transferase (Succinyl-CoA: acetoacetate) (OCOAT1), EC 2.8.3.5
   Acetoacetate + Succinyl-CoA <=> Acetoacetyl-CoA + Succinate  (cytosol)
   Genes: k141_73_flag_0_multi_308_3876_len_1381611_981 or (k141_37_flag_0_multi_311_3333_len_968611_882 and k141_73_flag_0_multi_308_3876_len_1381611_55) or (k141_73_flag_0_multi_308_3876_len_1381611_55 and k141_73_flag_0_multi_308_3876_len_1381611_56)
   Rhea 25480, 25481; KEGG R00410; MetaNetX MNXR102148